Fatty Acid Elongation (Saturated) (SMP0396508)

Organism: Escherichia coli K-12
Category: Metabolite Pathway / Metabolic

Description
The fatty acid elongation pathway shows an elongation cycle of an acyl-ACP chain by adding two carbons. Acetoacetyl-acp is produced from interaction of 3-oxoacyl-acp synthase 3 with malonyl-acp and Acetyl-CoA, and then Acetoacetyl-acp produce a 3-oxoacyl acp spontaneously. 3-oxoacyl acp will undergo the cycles of the elongation. The first step is converting the oxoacyl acp into a (3R) 3-hydroxyacyl(acp) through a 3-oxoacyl[acp] reductase.This second step converts the hydroxyacyl into a trans 2 enoyl acp through a protein complex conformed of a hydroxomyristoyl dehydratase and a hydroxydecanoyl dehydratase. The third step can be reached through two different reactions with a enoyl-acp reductase, involving NADPH or NADH. This leads to the production of a 2,3,4-saturated fatty acyl acp. For the final step the 2,3,4 fatty acyl acp is turned into a oxoacyl acp through a 3-oxoacyl acp synthase protein complex. The products of multiple of the elongation cycle are phospholipids, lipoproteins (saturated fatty acids), lauric and other fatty acid-containing compounds.

References
PMID 1355089, PMID 9339543, PMID 9278503, PMID 3040739, PMID 3040734, PMID 9205837, PMID 1682920, PMID 1370469, PMID 2660106, PMID 2575489, PMID 1339356, PMID 1314802, PMID 7700236, PMID 1551888, PMID 16738553, PMID 14996818, PMID 1556094, PMID 8905232, PMID 2832401, PMID 1505031, PMID 3277952